Ubiquinone and other terpenoid-quinone biosynthesis - Staphylococcus aureus subsp. aureus TW20 (MRSA)
KEGG pathway suw00130
Organism: Staphylococcus aureus subsp. aureus TW20 (MRSA) (Prokaryotes > Bacteria > Bacilli > Staphylococcus)
Projected from a reference pathway through KEGG orthologs, so not all of it need apply to this organism.
Class: Metabolism > Metabolism of cofactors and vitamins

Ubiquinone (UQ), also called coenzyme Q, and plastoquinone (PQ) are electron carriers in oxidative phosphorylation and photosynthesis, respectively. The quinoid nucleus of ubiquinone is derived from the shikimate pathway; 4-hydroxybenzoate is directly formed from chorismate in bacteria, while it can be formed from either chorismate or tyrosine in yeast. The following biosynthesis of terpenoid moiety involves reactions of prenylation, decarboxylation, and three hydroxylations alternating with three methylations. The order of these reactions are somewhat different between bacteria and yeast. Phylloquinone (vitamin K1), menaquinone (vitamin K2), and tocopherol (vitamin E) are fat-soluble vitamins. Phylloquinone is a compound present in all photosynthetic plants serving as a cofactor for photosystem I-mediated electron transport. Menaquinone is an obligatory component of the electron-transfer pathway in bacteria.

## Menaquinone biosynthesis, chorismate (+ polyprenyl-PP) => menaquinol (module M00116, complete in this genome)
(1) Chorismate <=> Isochorismate (R01717, EC 5.4.4.2). Catalysed by menaquinone-specific isochorismate synthase: SATW20_10390.
(2) Isochorismate => 2-Succinyl-5-enolpyruvyl-6-hydroxy-3-cyclohexene-1-carboxylate. Isochorismate + 2-Oxoglutarate <=> 2-Succinyl-5-enolpyruvyl-6-hydroxy-3-cyclohexene-1-carboxylate + CO2 (R08165, EC 2.2.1.9). Catalysed by 2-succinyl-5-enolpyruvyl-6-hydroxy-3-cyclohexene-1-carboxylate synthase: SATW20_10400.
(3) 2-Succinyl-5-enolpyruvyl-6-hydroxy-3-cyclohexene-1-carboxylate => (1R,6R)-6-Hydroxy-2-succinylcyclohexa-2,4-diene-1-carboxylate. 2-Succinyl-5-enolpyruvyl-6-hydroxy-3-cyclohexene-1-carboxylate <=> (1R,6R)-6-Hydroxy-2-succinylcyclohexa-2,4-diene-1-carboxylate + Pyruvate (R08166, EC 4.2.99.20). Catalysed by 2-succinyl-6-hydroxy-2,4-cyclohexadiene-1-carboxylate synthase: SATW20_10410.
(4) (1R,6R)-6-Hydroxy-2-succinylcyclohexa-2,4-diene-1-carboxylate => 2-Succinylbenzoate. 2-Succinylbenzoate + H2O <=> (1R,6R)-6-Hydroxy-2-succinylcyclohexa-2,4-diene-1-carboxylate (R04031, EC 4.2.1.113). Catalysed by o-succinylbenzoate synthase: SATW20_17850.
(5) 2-Succinylbenzoate => 2-Succinylbenzoyl-CoA. ATP + 2-Succinylbenzoate + CoA <=> AMP + Diphosphate + 2-Succinylbenzoyl-CoA (R04030, EC 6.2.1.26). Catalysed by o-succinylbenzoate---CoA ligase: SATW20_17860.
(6) 2-Succinylbenzoyl-CoA <=> 1,4-Dihydroxy-2-naphthoyl-CoA. 2-Succinylbenzoyl-CoA <=> 1,4-Dihydroxy-2-naphthoyl-CoA + H2O (R07263, EC 4.1.3.36). Catalysed by naphthoate synthase: menB (SATW20_10420).
(7) 1,4-Dihydroxy-2-naphthoyl-CoA => 1,4-Dihydroxy-2-naphthoate. 1,4-Dihydroxy-2-naphthoyl-CoA + H2O <=> 1,4-Dihydroxy-2-naphthoate + CoA (R07262, EC 3.1.2.28). Catalysed by 1,4-dihydroxy-2-naphthoyl-CoA hydrolase: SATW20_09440.
(8) 1,4-Dihydroxy-2-naphthoate + all-trans-Polyprenyl diphosphate => Demethylmenaquinol. all-trans-Polyprenyl diphosphate + 1,4-Dihydroxy-2-naphthoate <=> Demethylmenaquinol + Diphosphate + CO2 (R10757, EC 2.5.1.74). Catalysed by 1,4-dihydroxy-2-naphthoate polyprenyltransferase: SATW20_10380.
(9) Demethylmenaquinol => Menaquinol. Demethylmenaquinol + S-Adenosyl-L-methionine <=> Menaquinol + S-Adenosyl-L-homocysteine (R09736, EC 2.1.1.163). Catalysed by demethylmenaquinone methyltransferase / 2-methoxy-6-polyprenyl-1,4-benzoquinol methylase: menH (SATW20_14680).

## Further reactions
- 2-Methoxy-6-all-trans-polyprenyl-1,4-benzoquinol => 5-Methoxy-2-methyl-3-(all-trans-polyprenyl)benzene-1,4-diol. S-Adenosyl-L-methionine + 2-Methoxy-6-all-trans-polyprenyl-1,4-benzoquinol <=> S-Adenosyl-L-homocysteine + 5-Methoxy-2-methyl-3-(all-trans-polyprenyl)benzene-1,4-diol (R09737, EC 2.1.1.201). Catalysed by demethylmenaquinone methyltransferase / 2-methoxy-6-polyprenyl-1,4-benzoquinol methylase: menH.
- 2-Polyprenyl-6-methoxy-1,4-benzoquinone + S-Adenosyl-L-methionine <=> 2-Polyprenyl-3-methyl-6-methoxy-1,4-benzoquinone + S-Adenosyl-L-homocysteine (R08774). Catalysed by demethylmenaquinone methyltransferase / 2-methoxy-6-polyprenyl-1,4-benzoquinol methylase: menH.

## Compounds on the reference map, across all species
L-Tyrosine; 4-Hydroxybenzoate; p-Coumaroyl-CoA; Chorismate; Geranyl diphosphate; Geranylgeranyl diphosphate; Ubiquinol; trans-Cinnamate; Homogentisate; 4-Coumarate; Menaquinone; Isochorismate; 3-(4-Hydroxyphenyl)pyruvate; Phylloquinone; alpha-Tocopherol; gamma-Tocopherol; 2-Succinylbenzoate; 4-Hydroxybenzoyl-CoA; 2-Succinylbenzoyl-CoA; Phylloquinol; 1,4-Dihydroxy-2-naphthoate; (R)-3-(4-Hydroxyphenyl)lactate; 4-(beta-D-Glucosyloxy)benzoate; all-trans-Nonaprenyl diphosphate; Phytyl diphosphate; 2-Polyprenylphenol; (1R,6R)-6-Hydroxy-2-succinylcyclohexa-2,4-diene-1-carboxylate; Menaquinol; all-trans-Polyprenyl diphosphate; 4-Hydroxy-3-polyprenylbenzoate; Vitamin K1 epoxide; Spirodilactone; Geranylhydroquinone; 2-Phytyl-1,4-naphthoquinone; delta-Tocopherol; beta-Tocopherol; alpha-Tocotrienol; beta-Tocotrienol; gamma-Tocotrienol; delta-Tocotrienol; 1,4-Dihydroxy-2-naphthoyl-CoA; 2-Methyl-6-phytylquinol; 2,3-Dimethyl-5-phytylquinol; 2-Succinyl-5-enolpyruvyl-6-hydroxy-3-cyclohexene-1-carboxylate; Plastoquinol-9; Futalosine; Dehypoxanthine futalosine; Cyclic dehypoxanthine futalosine; 1,4-Dihydroxy-6-naphthoate; Shikonin; 2-Polyprenyl-6-hydroxyphenol; 2-Polyprenyl-6-methoxyphenol; 3,4-Dihydroxy-5-polyprenylbenzoate; 3-Methoxy-4-hydroxy-5-polyprenylbenzoate; 2-Methyl-6-solanyl-1,4-benzoquinol; Geranyl-hydroxybenzoate; 3''-Hydroxy-geranylhydroquinone; Deoxyshikonin; Dihydroechinofuran; Dihydroshikonofuran; Demethylmenaquinol; 2-Methoxy-6-all-trans-polyprenyl-1,4-benzoquinol; 5-Methoxy-2-methyl-3-(all-trans-polyprenyl)benzene-1,4-diol; 2,3-Epoxymenaquinone; 6-Geranylgeranyl-2-methylbenzene-1,4-diol; 6-Geranylgeranyl-2,3-dimethylbenzene-1,4-diol; 3-[(1-Carboxyvinyl)oxy]benzoate; 6-Amino-6-deoxyfutalosine; Demethylphylloquinol; 3-Demethylubiquinol; 2-Carboxy-1,4-naphthoquinone

## Modules complete in this genome
- Menaquinone biosynthesis, chorismate (+ polyprenyl-PP) => menaquinol (M00116)

## Related pathways
- Oxidative phosphorylation; Phenylalanine, tyrosine and tryptophan biosynthesis; Terpenoid backbone biosynthesis
